One subsystem of 154046.226 (emmamglass/ProbioticsAndWomensHealth), a genome-scale metabolic model of Hungatella hathewayi: 9 reactions and 23 genes.
The model file names no subsystems; reactions are grouped by the subsystem or pathway that their identifiers have in BiGG, VMH, KEGG or MetaCyc, so a group may be only a fragment of its pathway.
The model names genes by KEGG entries, such as csh:Closa_2037. These are probably homologs, not this organism's own genes.

1. Glycerone-Phosphate Phosphate-Lyase (Methylglyoxal-Forming), EC 4.2.3.3
   Glycerone-phosphate => 2-Oxopropanal + Phosphate  (cytosol)
   Genes: csh:Closa_2037 or csh:Closa_3847

2. (2S,3R)-3-Hydroxybutane-1,2,3-tricarboxylate pyruvate-lyase, EC 4.1.3.30
   Methylisocitrate <=> Pyruvate + Succinate  (cytosol)
   Genes: ssm:Spirs_0992 or spyg:YGS_C1P2962

3. Propane-1,2-diol:NAD+ oxidoreductase, EC 1.1.1.77
   1,2-Propanediol + NAD <=> NADH + H+ + L-Lactaldehyde  (cytosol)
   Genes: cbol:CGC65_21450

4. 2-Hydroxybutyrate:NAD+ oxidoreductase, EC 1.1.1.27
   2-Hydroxybutyrate + NAD <=> NADH + H+ + 2-Oxobutyrate  (cytosol)
   Genes: rgn:RGna_09990 or csh:Closa_1306

5. 2-Oxobutanoate formate lyase, EC 2.3.1.-, 2.3.1.54
   CoA + 2-Oxobutyrate <=> Formate + Propionyl-CoA  (cytosol)
   Genes: klw:DA718_17260 or csh:Closa_0315 or tbe:Trebr_0281 or csh:Closa_0317 or bfr:BF4383 or ruk:A4V00_00345 or pca:Pcar_1397

6. PTAALT-RXN, EC 2.3.1.-, 2.3.1.222, 2.3.1.8
   Propionyl-CoA + Phosphate <=> Propionyl phosphate + CoA  (cytosol)
   Genes: lacy:A4V08_24205 or spat:A0O21_06450 or rtg:NCTC13098_06494 or rus:RBI_I00814

7. ATP:propanoate phosphotransferase, EC 2.7.2.1, 2.7.2.15
   Propionate + ATP <=> ADP + Propionyl phosphate  (cytosol)
   Genes: csh:Closa_1894 or csci:HDCHBGLK_02912

8. 2-oxobutanoate:ferredoxin 2-oxidoreductase (CoA-propanoylating), EC 1.2.7.1, 1.2.7.2
   CoA + 2-Oxobutyrate + 2 Oxidizedferredoxin <=> CO2 + H+ + Propionyl-CoA + 2 Reducedferredoxin  (cytosol)
   Genes: hbu:Hbut_0731 or dka:DKAM_0580

9. Propane-1,3-diol:NAD+ 1-oxidoreductase, EC 1.1.1.1, 1.1.1.202
   Propanal + NADH + H+ <=> Optal + NAD  (cytosol)
   Genes: csh:Closa_4014

Genes: csh:Closa_2037, csh:Closa_3847, lacy:A4V08_24205, spat:A0O21_06450, rtg:NCTC13098_06494, rus:RBI_I00814, klw:DA718_17260, csh:Closa_0315, tbe:Trebr_0281, csh:Closa_0317, bfr:BF4383, ruk:A4V00_00345, pca:Pcar_1397, ssm:Spirs_0992, spyg:YGS_C1P2962, hbu:Hbut_0731, dka:DKAM_0580, cbol:CGC65_21450, rgn:RGna_09990, csh:Closa_1306, csh:Closa_1894, csci:HDCHBGLK_02912, csh:Closa_4014

Subsystem: Propanoate metabolism